Glycine, serine and threonine metabolism in Campylobacter hyointestinalis subsp. hyointestinalis LMG 9260
Subsystem of 1031746.3 (emmamglass/PATHGENN), a genome-scale metabolic model of Campylobacter hyointestinalis subsp. hyointestinalis LMG 9260. It holds 17 reactions and 19 genes.
The model file names no subsystems; reactions are grouped by the subsystem or pathway that their identifiers have in BiGG, VMH, KEGG or MetaCyc, so a group may be only a fragment of its pathway.
The model names genes by KEGG entries, such as chyo:CHH_0286. These are probably homologs, not this organism's own genes.

- L-Homoserine + NAD <-> L-Aspartate4-semialdehyde + NADH + H+ in the cytosol. Homoserine Dehydrogenase (EC 1.1.1.3), encoded by chyo:CHH_0286.
- NADP + L-Homoserine <-> NADPH + H+ + L-Aspartate4-semialdehyde in the cytosol. Homoserine Dehydrogenase (EC 1.1.1.3), encoded by chyo:CHH_0286.
- 4-Phospho-L-aspartate + NADPH + H+ <-> NADP + Phosphate + L-Aspartate4-semialdehyde in the cytosol. Aspartate-Semialdehyde Dehydrogenase (EC 1.2.1.11), encoded by kci:CKCE_0405 or chyo:CHH_1500.
- ATP + L-Homoserine -> O-Phospho-L-homoserine + ADP + H+ in the cytosol. ATP:L-homoserine O-phosphotransferase (EC 2.7.1.39), encoded by chyo:CHH_1531.
- H2O + O-Phospho-L-homoserine -> Phosphate + L-Threonine in the cytosol. O-Phospho-L-homoserine phospho-lyase (adding water) (EC 4.2.3.1, 4.2.99.2), encoded by chyo:CHH_0674.
- L-Threonine -> NH3 + 2-Oxobutyrate in the cytosol. L-serine dehydratase (EC 4.3.1.19), encoded by chyo:CHH_1052 or cha:CHAB381_1373.
- NAD + 3-Phosphoglycerate <-> 3-Phosphonooxypyruvate + NADH + H+ in the cytosol. Phosphoglycerate Dehydrogenase (EC 1.1.1.95), encoded by chyo:CHH_0044 or chyo:CHH_1257.
- 2-Oxoglutarate + phosphoserine <-> L-Glutamate + 3-Phosphonooxypyruvate in the cytosol. 3Php Transaminase (EC 2.6.1.52), encoded by chyo:CHH_0248.
- phosphoserine + H2O -> Phosphate + L-Serine in the cytosol. L-O-Phosphoserine phosphohydrolase (EC 3.1.3.3), encoded by chyo:CHH_1476.
- L-Serine + CDP-diacylglycerol <-> ps_BS + CMP + H+ in the cytosol. Cdp-Diacylglycerol:L-Serine 3-Phosphatidyltransferase (EC 2.7.8.8), encoded by chyo:CHH_1351.
- L-Serine + Tetrahydrofolate <-> H2O + Glycine + 5-10-Methylenetetrahydrofolate in the cytosol. 5,10-Methylenetetrahydrofolate:glycine hydroxymethyltransferase (EC 2.1.2.1), encoded by chyo:CHH_0619.
- L-Serine -> NH3 + Pyruvate in the cytosol. L-Serine Ammonia-Lyase (EC 4.2.1.13, 4.3.1.17, 4.3.1.19), encoded by chyo:CHH_1052 or cha:CHAB381_1373.
- L-Serine + Indoleglycerol phosphate <-> H2O + L-Tryptophan + Glyceraldehyde3-phosphate in the cytosol. Tryptophan Synthase (EC 4.2.1.20), encoded by chyo:CHH_1458 or chyo:CHH_1459.
- Creatine + H2O -> Urea + Sarcosine in the cytosol. Creatine amidinohydrolase (EC 3.5.3.3), encoded by dva:DAD186_08130.
- Ectoine + H2O <-> (2S)-2-acetamido-4-aminobutanoate in the cytosol. R09800 (EC 3.5.4.44), encoded by bkw:BkAM31D_11445.
- NAD + Glycerate <-> Hydroxypyruvate + NADH + H+ in the cytosol. D-Glycerate Dehydrogenase (EC 1.1.1.26, 1.1.1.29, 1.1.1.81), encoded by chyo:CHH_1650.
- ATP + L-Aspartate <-> ADP + 4-Phospho-L-aspartate in the cytosol. Aspartate Kinase (EC 2.7.2.4), encoded by chyo:CHH_0644.

Genes: chyo:CHH_1351, chyo:CHH_0286, chyo:CHH_1531, chyo:CHH_0044, chyo:CHH_1257, chyo:CHH_0619, kci:CKCE_0405, chyo:CHH_1500, chyo:CHH_1052, cha:CHAB381_1373, chyo:CHH_0674, chyo:CHH_1476, chyo:CHH_1458, chyo:CHH_1459, dva:DAD186_08130, bkw:BkAM31D_11445, chyo:CHH_0248, chyo:CHH_1650, chyo:CHH_0644